One subsystem of 33039.0 (lanl/friendlyNets), a genome-scale metabolic model of Mediterraneibacter torques: 8 reactions and 6 genes.
The model file names no subsystems; reactions are grouped by the subsystem or pathway that their identifiers have in BiGG, VMH, KEGG or MetaCyc, so a group may be only a fragment of its pathway.

reaction | equation | compartment | EC | gene rule | PMID
ATP:L-glutamate 5-phosphotransferase | L-Glutamate + ATP => L-Glutamyl 5-phosphate + ADP | cytosol | 2.7.2.11 | URW89734.1 | -
L-glutamate-5-semialdehyde:NADP+ 5-oxidoreductase (phosphorylating) | NADPH + H+ + L-Glutamyl 5-phosphate => L-Glutamate5-semialdehyde + NADP + Phosphate | cytosol | 1.2.1.41 | URW89895.1 | -
L-glutamate 5-semialdehyde dehydratase (spontaneous) | L-Glutamate5-semialdehyde => 1-Pyrroline-5-carboxylate + H2O + H+ | cytosol | - | - | -
Acetyl-CoA:L-glutamate N-acetyltransferase | Acetyl-CoA + L-Glutamate => N-Acetyl-L-glutamate + CoA + H+ | cytosol | 2.3.1.1 | URW89371.1 | -
L-ornithine carboxy-lyase (putrescine-forming) | Ornithine + H+ => Putrescine + CO2 | cytosol | 4.1.1.17 | URW88407.1 | -
L-arginine carboxy-lyase (agmatine-forming) | L-Arginine + H+ => Agmatine + CO2 | cytosol | 4.1.1.19 | URW88407.1 | -
N-acetyl-L-glutamate-5-semialdehyde:NADP+ 5-oxidoreductase (phosphrylating) | n-acetylglutamyl-phosphate + NADPH + H+ => 2-Acetamido-5-oxopentanoate + NADP + Phosphate | cytosol | 1.2.1.38 | URW89696.1 | -
Carbamoyl-phosphate:L-ornithine carbamoyltransferase | Ornithine + Carbamoylphosphate => Citrulline + Phosphate + H+ | cytosol | 2.1.3.3 | URW88321.1 | -

Subsystem: Arginine and proline metabolism